One subsystem of Empty model structure (CompBtBs/DenoisingFBA), a genome-scale metabolic model of an organism or community that the file does not name: 6 reactions and 8 genes.
The model file names no subsystems; reactions are grouped by the subsystem or pathway that their identifiers have in BiGG, VMH, KEGG or MetaCyc, so a group may be only a fragment of its pathway.

1. mCA, EC 4.2.1.1
   CO2m + H2Om => Hm + HCO3m  (mitochondrium)
   Genes: G_ENSG00000169239 [CA5B] or G_ENSG00000174990 [CA5A]

2. OTC, EC 2.1.3.3
   carbamoylphosphatem + ornithinem <=> citrullinem + Hm + Pim  (mitochondrium)
   Genes: G_ENSG00000036473 [OTC]

3. ARG1, EC 3.5.3.1
   argininec + H2Oc => ornithinec + ureac  (cytosol)
   Genes: G_ENSG00000118520 [ARG1]

4. AGAT, EC 2.1.4.1
   argininec + glycinec <=> guanidinoacetatec + ornithinec  (cytosol)
   Genes: G_ENSG00000171766 [GATM]

5. GAMT, EC 2.1.1.2
   SAMc + guanidinoacetatec <=> SAHc + creatinec + Hc  (cytosol)
   Genes: G_ENSG00000130005 [GAMT]

6. SpermineSynthase, EC 2.5.1.16, 2.5.1.22
   ametamc + spermidinec => 5mtac + Hc + sperminec  (cytosol)
   Genes: G_ENSG00000102172 [SMS] or G_ENSG00000116649 [SRM]

Subsystem: Urea cycle/amino group metabolism